Riboflavin metabolism in Levilactobacillus brevis
Subsystem of Lactobacillus brevis strain BM-LB13908 (Tjmoutinho/Lactobacillus), a genome-scale metabolic model of Levilactobacillus brevis. It holds 3 reactions and 2 genes.
The model file names no subsystems; reactions are grouped by the subsystem or pathway that their identifiers have in BiGG, VMH, KEGG or MetaCyc, so a group may be only a fragment of its pathway.

- ATP + Riboflavin <=> ADP + FMN + H+ in the cytosol. ATP:riboflavin 5'-phosphotransferase (EC 2.7.1.26), encoded by 1580__SBML_DOTASBML_DOT__peg_._38 and 1580__SBML_DOTASBML_DOT__peg_._38.
- ATP + FMN => PPi + FAD in the cytosol. ATP:FMN adenylyltransferase (EC 2.7.7.2), encoded by 1580__SBML_DOTASBML_DOT__peg_._38 and 1580__SBML_DOTASBML_DOT__peg_._38.
- H2O + H+ + 2,5-Diamino-6-(5'-phosphoribosylamino)-4-pyrimidineone => NH3 + 5-Amino-6--5-phosphoribosylaminouracil in the cytosol. 2,5-Diamino-6-hydroxy-4-(5-phosphoribosylamino)-pyrimidine 2-aminohydrolase (EC 3.5.4.26), encoded by 1580__SBML_DOTASBML_DOT__peg_._1288.

Genes: 1580__SBML_DOTASBML_DOT__peg_._38, 1580__SBML_DOTASBML_DOT__peg_._1288